ModelSeed_model_Methylomonas_koyamae (xinlia/BuildGEM): Starch and sucrose metabolism
Organism: Methylomonas koyamae
7 reactions and 4 genes.
The model file names no subsystems; reactions are grouped by the subsystem or pathway that their identifiers have in BiGG, VMH, KEGG or MetaCyc, so a group may be only a fragment of its pathway.

1. ATP:alpha-D-glucose-1-phosphate adenylyltransferase (rxn00695_c0), EC 2.7.7.27
   ATP + Glucose-1-phosphate -> PPi + ADPglucose  (cytosol)
   Genes: MKFW12EY_RS03910

2. cellobiose glucohydrolase (rxn00020_c0), EC 3.2.1.21
   H2O + CELB -> 2 beta-D-Glucose  (cytosol)
   Genes: MKFW12EY_RS11480

3. Amylomaltase (maltotriose) (rxn08126_c0), EC 3.2.1.20, 2.4.1.8, 4.2.1.131, 2.4.1.25
   Maltose + Amylotriose <-> D-Glucose + Maltotetraose  (cytosol)
   Genes: MKFW12EY_RS03920

4. Amylomaltase (maltotetraose) (rxn08127_c0), EC 3.2.1.20, 2.4.1.8, 4.2.1.131, 2.4.1.25
   Maltose + Maltotetraose <-> D-Glucose + Maltopentaose  (cytosol)
   Genes: MKFW12EY_RS03920

5. Amylomaltase (maltopentaose) (rxn08128_c0), EC 3.2.1.20, 2.4.1.8, 4.2.1.131, 2.4.1.25
   Maltose + Maltopentaose <-> D-Glucose + Maltohexaose  (cytosol)
   Genes: MKFW12EY_RS03920

6. CTP:alpha-D-glucose-1-phosphate cytidylyltransferase (rxn00702_c0), EC 2.7.7.33
   CTP + Glucose-1-phosphate -> PPi + CDP-glucose  (cytosol)
   Genes: MKFW12EY_RS06545

7. cellobiose glucohydrolase (rxn00222_c0), EC 3.2.1.21, 3.2.1.74
   H2O + CELB -> 2 D-Glucose  (cytosol)
   Genes: MKFW12EY_RS11480